Cardiolipin Biosynthesis CL(18:1(9Z)/22:6(4Z,7Z,10Z,13Z,16Z,19Z)/18:4(6Z,9Z,12Z,15Z)/16:1(9Z)) (SMP0293838, PW299465)

Organism: Mus musculus
Category: Metabolite Pathway / Metabolic
Propagated by homology from PW218013

Summary:
Cardiolipin (CL) is an important component of the inner mitochondrial membrane where it constitutes about 20% of the total lipid composition. It is essential for the optimal function of numerous enzymes that are involved in mitochondrial energy metabolism (Wikipedia). Cardiolipin biosynthesis occurs mainly in the mitochondria, but there also exists an alternative synthesis route for CDP-diacylglycerol that takes place in the endoplasmic reticulum. This second route may supplement this pathway. All membrane-localized enzymes are coloured dark green in the image. First, dihydroxyacetone phosphate (or glycerone phosphate) from glycolysis is used by the cytosolic enzyme glycerol-3-phosphate dehydrogenase [NAD(+)] to synthesize sn-glycerol 3-phosphate. Second, the mitochondrial outer membrane enzyme glycerol-3-phosphate acyltransferase esterifies an acyl-group to the sn-1 position of sn-glycerol 3-phosphate to form 1-acyl-sn-glycerol 3-phosphate (lysophosphatidic acid or LPA). Third, the enzyme 1-acyl-sn-glycerol-3-phosphate acyltransferase converts LPA into phosphatidic acid (PA or 1,2-diacyl-sn-glycerol 3-phosphate) by esterifying an acyl-group to the sn-2 position of the glycerol backbone. PA is then transferred to the inner mitochondrial membrane to continue cardiolipin synthesis. Fourth, magnesium-dependent phosphatidate cytidylyltransferase catalyzes the conversion of PA into CDP-diacylglycerol. Fifth, CDP-diacylglycerol--glycerol-3-phosphate 3-phosphatidyltransferase synthesizes phosphatidylglycerophosphate (PGP). Sixth, phosphatidylglycerophosphatase and protein-tyrosine phosphatase dephosphorylates PGP to form phosphatidylglycerol (PG). Last, cardiolipin synthase catalyzes the synthesis of cardiolipin by transferring a phosphatidyl group from a second CDP-diacylglycerol to PG. It requires a divalent metal cation cofactor.

Reactions among these elements:
1. Dihydroxyacetone phosphate + NADH => Glycerol 3-phosphate + NAD; catalyst: Glycerol-3-phosphate dehydrogenase [NAD(+)], cytoplasmic (Gpd1)
2. Oleoyl-CoA + Glycerol 3-phosphate => Coenzyme A + LysoPA(18:1(9Z)/0:0); catalyst: Glycerol-3-phosphate acyltransferase (Gpam), glycerol-3-phosphate acyltransferase
3. LysoPA(18:1(9Z)/0:0) + Docosahexaenoyl-CoA => PA(18:1(9Z)/22:6(4Z,7Z,10Z,13Z,16Z,19Z)) + Coenzyme A; catalyst: 1-Acyl-sn-glycerol-3-phosphate acyltransferase epsilon (Agpat5)
4. Cytidine triphosphate + PA(18:1(9Z)/22:6(4Z,7Z,10Z,13Z,16Z,19Z)) => Pyrophosphate + CDP-DG(18:1(9Z)/22:6(4Z,7Z,10Z,13Z,16Z,19Z)); catalyst: Phosphatidate cytidylyltransferase 2 (Cds2)
5. CDP-DG(18:1(9Z)/22:6(4Z,7Z,10Z,13Z,16Z,19Z)) + Glycerol 3-phosphate => PGP(18:1(9Z)/22:6(4Z,7Z,10Z,13Z,16Z,19Z)) + Cytidine monophosphate; catalyst: CDP-diacylglycerol--glycerol-3-phosphate 3-phosphatidyltransferase, mitochondrial (Pgs1)

Proteins:
Glycerol-3-phosphate dehydrogenase [NAD(+)], cytoplasmic (Gpd1, P13707); Glycerol-3-phosphate dehydrogenase [NAD(+)], cytoplasmic (Gpd1, Q5DTS5); 1-Acyl-sn-glycerol-3-phosphate acyltransferase epsilon (Agpat5, Q9D1E8); 1-acyl-sn-glycerol-3-phosphate acyltransferase epsilon (Agpat5, Q8CGN6); Phosphatidate cytidylyltransferase 2 (Cds2, Q99L43); Phosphatidate cytidylyltransferase 2 (Cds2, Q6NSU1); CDP-diacylglycerol--glycerol-3-phosphate 3-phosphatidyltransferase, mitochondrial (Pgs1, Q8BHF7); CDP-diacylglycerol--glycerol-3-phosphate 3-phosphatidyltransferase, mitochondrial (Pgs1, Q8R4R7); Phosphatidylglycerophosphatase and protein-tyrosine phosphatase 1 (Ptpmt1, Q66GT5); Phosphatidylglycerophosphatase and protein-tyrosine phosphatase 1 (Ptpmt1, Q9D622); Glycerol-3-phosphate acyltransferase; Cardiolipin synthase

Genes in the diagram:
Gpam, Crls1

Metabolites:
CDP-DG(18:1(9Z)/22:6(4Z,7Z,10Z,13Z,16Z,19Z)); Coenzyme A; Cytidine monophosphate; Cytidine triphosphate; Dihydroxyacetone phosphate; Docosahexaenoyl-CoA; Glycerol 3-phosphate; Hydrogen Ion; LysoPA(18:1(9Z)/0:0); NAD; NADH; Oleoyl-CoA; PA(18:1(9Z)/22:6(4Z,7Z,10Z,13Z,16Z,19Z)); PG(16:0/16:0); PGP(18:1(9Z)/22:6(4Z,7Z,10Z,13Z,16Z,19Z)); Phosphate; Pyrophosphate; Water

References:
PMID 3027100, PMID 3755721, PMID 3015943, PMID 1721057, PMID 16682971, PMID 16141072